Pathway: Other glycan degradation - Pseudoalteromonas sp. A25
KEGG pathway psaz00511
Organism: Pseudoalteromonas sp. A25 (Prokaryotes > Bacteria > other Gammaproteobacteria > Pseudoalteromonas)
Derived from the reference map by orthology, which does not show that the pathway is active here.
Class: Metabolism > Glycan biosynthesis and metabolism

Genes:
* PA25_03490: beta-N-acetylhexosaminidase [K12373; EC 3.2.1.52]
* PA25_11800: beta-N-acetylhexosaminidase [K12373; EC 3.2.1.52]
